Cardiolipin Biosynthesis CL(i-14:0/18:2(9Z,11Z)/19:0/i-22:0) (SMP0242263, PW244015)

Organism: Homo sapiens
Category: Metabolite Pathway / Metabolic

Summary
Cardiolipin (CL) is an important component of the inner mitochondrial membrane where it constitutes about 20% of the total lipid composition. It is essential for the optimal function of numerous enzymes that are involved in mitochondrial energy metabolism (Wikipedia). Cardiolipin biosynthesis occurs mainly in the mitochondria, but there also exists an alternative synthesis route for CDP-diacylglycerol that takes place in the endoplasmic reticulum. This second route may supplement this pathway. All membrane-localized enzymes are coloured dark green in the image. First, dihydroxyacetone phosphate (or glycerone phosphate) from glycolysis is used by the cytosolic enzyme glycerol-3-phosphate dehydrogenase [NAD(+)] to synthesize sn-glycerol 3-phosphate. Second, the mitochondrial outer membrane enzyme glycerol-3-phosphate acyltransferase esterifies an acyl-group to the sn-1 position of sn-glycerol 3-phosphate to form 1-acyl-sn-glycerol 3-phosphate (lysophosphatidic acid or LPA). Third, the enzyme 1-acyl-sn-glycerol-3-phosphate acyltransferase converts LPA into phosphatidic acid (PA or 1,2-diacyl-sn-glycerol 3-phosphate) by esterifying an acyl-group to the sn-2 position of the glycerol backbone. PA is then transferred to the inner mitochondrial membrane to continue cardiolipin synthesis. Fourth, magnesium-dependent phosphatidate cytidylyltransferase catalyzes the conversion of PA into CDP-diacylglycerol. Fifth, CDP-diacylglycerol--glycerol-3-phosphate 3-phosphatidyltransferase synthesizes phosphatidylglycerophosphate (PGP). Sixth, phosphatidylglycerophosphatase and protein-tyrosine phosphatase dephosphorylates PGP to form phosphatidylglycerol (PG). Last, cardiolipin synthase catalyzes the synthesis of cardiolipin by transferring a phosphatidyl group from a second CDP-diacylglycerol to PG. It requires a divalent metal cation cofactor.

Proteins
Glycerol-3-phosphate dehydrogenase [NAD(+)], cytoplasmic (GPD1, P21695); 1-Acyl-sn-glycerol-3-phosphate acyltransferase epsilon (AGPAT5, Q9NUQ2); Phosphatidate cytidylyltransferase 2 (CDS2, O95674); CDP-diacylglycerol--glycerol-3-phosphate 3-phosphatidyltransferase, mitochondrial (PGS1, Q32NB8); Phosphatidylglycerophosphatase and protein-tyrosine phosphatase 1 (PTPMT1, Q8WUK0); Cardiolipin synthase (CRLS1, Q9UJA2); Glycerol-3-phosphate acyltransferase

Genes in the diagram
GPAM

Metabolites
(9Z,11Z)-Octadecadienoyl-CoA; CDP-DG(i-14:0/18:2(9Z,11Z)); Coenzyme A; Cytidine monophosphate; Cytidine triphosphate; Dihydroxyacetone phosphate; Glycerol 3-phosphate; Hydrogen Ion; Isotetradecanoyl-CoA; LysoPA(i-14:0/0:0); NAD; NADH; PG(16:0/16:0); Phosphate; Pyrophosphate; Water

Reactions among these elements
1. Dihydroxyacetone phosphate + NADH => Glycerol 3-phosphate + NAD; catalyst: Glycerol-3-phosphate dehydrogenase [NAD(+)], cytoplasmic (GPD1)
2. Isotetradecanoyl-CoA + Glycerol 3-phosphate => Coenzyme A + LysoPA(i-14:0/0:0); catalyst: Glycerol-3-phosphate acyltransferase (GPAM)

References
PMID 16678169, PMID 21173190, PMID 22409430, PMID 16460752, PMID 24549054, PMID 7772607, PMID 14702039, PMID 17974005